A KEGG organism pathway
Organism: Enterobacter sp. N18-03635 (Prokaryotes > Bacteria > Enterobacteria > Enterobacter)
Projected from a reference pathway through KEGG orthologs, so not all of it need apply to this organism.

## Genes
* secY (ELK40_20625): preprotein translocase subunit SecY [K03076]
* secE (ELK40_01765): preprotein translocase subunit SecE [K03073]
* secG (ELK40_20000): preprotein translocase subunit SecG [K03075]
* secD (ELK40_05405): protein translocase subunit SecD [K03072]
* secF (ELK40_05410): protein translocase subunit SecF [K03074]
* yajC (ELK40_05400): preprotein translocase subunit YajC [K03210]
* yidC (ELK40_22635): membrane protein insertase YidC [K03217]
* secA (ELK40_04345): preprotein translocase subunit SecA [K03070; EC 7.4.2.8]
* secB (ELK40_01415): protein-export chaperone SecB [K03071]
* secM (ELK40_04340): secA regulator SecM [K13301]
* ELK40_17310: signal recognition particle protein [K03106; EC 3.6.5.4]
* ffs (ELK40_05655): signal recognition particle sRNA small type [K01983]
* ftsY (ELK40_02095): signal recognition particle-docking protein FtsY [K03110]
* tatA (ELK40_21615): Sec-independent protein translocase subunit TatA [K03116]
* tatB (ELK40_21610): Sec-independent protein translocase subunit TatB [K03117]
* tatC (ELK40_21605): Sec-independent protein translocase subunit TatC [K03118]
* tatE (ELK40_06585): twin-arginine translocase subunit TatE [K03425]
* ELK40_17095: signal peptidase I [K03100; EC 3.4.21.89]
* ELK40_04045: lipoprotein signal peptidase [K03101; EC 3.4.23.36]

Name of this pathway: Protein export - Enterobacter sp. N18-03635
KEGG pathway enb03060
Class: Genetic Information Processing > Folding, sorting and degradation

The protein export is the active transport of proteins from the cytoplasm to the exterior of the cell, or to the periplasmic compartment in Gram-negative bacteria. The sec dependent pathway is the general protein export system that transports newly synthesized proteins into or across the cell membrane. The translocation channel is formed from a conserved trimeric membrane protein complex, called the Sec61/SecY complex. The twin-arginine translocation (Tat) pathway is another protein transport system that transports folded proteins in bacteria, archaea, and chloroplasts. Many Tat systems comprise three functionally different membrane proteins, TatA, TatB, and TatC, but TatA and TatE seem to have overlapping functions, with TatA having by far the more important role.
